1437008.3 (emmamglass/PATHGENN): Exchange and demand reactions
Organism: Streptococcus pyogenes STAB1102
48 reactions.

Boundary reactions, extracellular, both ways: Deoxyadenosine; Mg; Ca2+; Riboflavin; L-Methionine; Deoxyuridine; Inosine; Thiamin; Nitrite; Folate; Thyminose; Fe2+; L-Leucine; BIOT; L-Phenylalanine; PAN; Co2+; Sulfate; Cl-; L-Cysteine; L-Proline; Nicotinamide; L-Tryptophan; Phosphate; Carbamate; Pyridoxol; Mn2+; L-Tyrosine; K+; Na+; L-Valine; Nitrate; L-Histidine; H2O; H+; L-Alanine; L-Arginine; L-Asparagine; L-Aspartate; L-Glutamine; L-Glutamate; Glycine; L-Isoleucine; L-Lysine; L-Serine; L-Threonine; D-Glucose.

Boundary reactions, cytosol, leaves the system: Biomass.